Cardiolipin Biosynthesis CL(i-12:0/a-15:0/a-17:0/i-13:0)[rac] (SMP0415358)

Organism: Mus musculus
Category: Metabolite Pathway / Metabolic

Summary:
Cardiolipin (CL) is an important component of the inner mitochondrial membrane where it constitutes about 20% of the total lipid composition. It is essential for the optimal function of numerous enzymes that are involved in mitochondrial energy metabolism (Wikipedia). Cardiolipin biosynthesis occurs mainly in the mitochondria, but there also exists an alternative synthesis route for CDP-diacylglycerol that takes place in the endoplasmic reticulum. This second route may supplement this pathway. All membrane-localized enzymes are coloured dark green in the image. First, dihydroxyacetone phosphate (or glycerone phosphate) from glycolysis is used by the cytosolic enzyme glycerol-3-phosphate dehydrogenase [NAD(+)] to synthesize sn-glycerol 3-phosphate. Second, the mitochondrial outer membrane enzyme glycerol-3-phosphate acyltransferase esterifies an acyl-group to the sn-1 position of sn-glycerol 3-phosphate to form 1-acyl-sn-glycerol 3-phosphate (lysophosphatidic acid or LPA). Third, the enzyme 1-acyl-sn-glycerol-3-phosphate acyltransferase converts LPA into phosphatidic acid (PA or 1,2-diacyl-sn-glycerol 3-phosphate) by esterifying an acyl-group to the sn-2 position of the glycerol backbone. PA is then transferred to the inner mitochondrial membrane to continue cardiolipin synthesis. Fourth, magnesium-dependent phosphatidate cytidylyltransferase catalyzes the conversion of PA into CDP-diacylglycerol. Fifth, CDP-diacylglycerol--glycerol-3-phosphate 3-phosphatidyltransferase synthesizes phosphatidylglycerophosphate (PGP). Sixth, phosphatidylglycerophosphatase and protein-tyrosine phosphatase dephosphorylates PGP to form phosphatidylglycerol (PG). Last, cardiolipin synthase catalyzes the synthesis of cardiolipin by transferring a phosphatidyl group from a second CDP-diacylglycerol to PG. It requires a divalent metal cation cofactor.

Reactions among these elements:
1. Dihydroxyacetone phosphate + NADH => Glycerol 3-phosphate + NAD; enzyme: Glycerol-3-phosphate dehydrogenase [NAD(+)], cytoplasmic (Gpd1)
2. Isododecanoyl-CoA + Glycerol 3-phosphate => Coenzyme A + LysoPA(i-12:0/0:0); enzyme: Glycerol-3-phosphate acyltransferase
3. LysoPA(i-12:0/0:0) + Anteisopentadecanoyl-CoA => PA(i-12:0/a-15:0) + Coenzyme A; enzyme: 1-Acyl-sn-glycerol-3-phosphate acyltransferase epsilon
4. Cytidine triphosphate + PA(i-12:0/a-15:0) => Pyrophosphate + CDP-DG(i-12:0/a-15:0); enzyme: Phosphatidate cytidylyltransferase 2
5. CDP-DG(i-12:0/a-15:0) + Glycerol 3-phosphate => PGP(i-12:0/a-15:0) + Cytidine monophosphate; enzyme: CDP-diacylglycerol--glycerol-3-phosphate 3-phosphatidyltransferase, mitochondrial

Proteins:
Glycerol-3-phosphate dehydrogenase [NAD(+)], cytoplasmic (Gpd1, P13707); Glycerol-3-phosphate dehydrogenase [NAD(+)], cytoplasmic (Gpd1, Q5DTS5); 1-Acyl-sn-glycerol-3-phosphate acyltransferase epsilon (Agpat5, Q9D1E8); 1-acyl-sn-glycerol-3-phosphate acyltransferase epsilon (Agpat5, Q8CGN6); Phosphatidate cytidylyltransferase 2 (Cds2, Q99L43); Phosphatidate cytidylyltransferase 2 (Cds2, Q6NSU1); CDP-diacylglycerol--glycerol-3-phosphate 3-phosphatidyltransferase, mitochondrial (Pgs1, Q8BHF7); CDP-diacylglycerol--glycerol-3-phosphate 3-phosphatidyltransferase, mitochondrial (Pgs1, Q8R4R7); Phosphatidylglycerophosphatase and protein-tyrosine phosphatase 1 (Ptpmt1, Q66GT5); Phosphatidylglycerophosphatase and protein-tyrosine phosphatase 1 (Ptpmt1, Q9D622); Glycerol-3-phosphate acyltransferase; Cardiolipin synthase

Genes in the diagram:
Gpam, Crls1

Metabolites:
Anteisopentadecanoyl-CoA; CDP-DG(a-17:0/i-13:0); CDP-DG(i-12:0/a-15:0); Coenzyme A; Cytidine monophosphate; Cytidine triphosphate; Dihydroxyacetone phosphate; Glycerol 3-phosphate; Hydrogen Ion; Isododecanoyl-CoA; LysoPA(i-12:0/0:0); NAD; NADH; PA(i-12:0/a-15:0); PG(16:0/16:0); PGP(i-12:0/a-15:0); Phosphate; Pyrophosphate; Water

References:
PMID 3027100, PMID 3755721, PMID 3015943, PMID 1721057, PMID 16682971, PMID 16141072